One subsystem of 1965603.0 (lanl/friendlyNets), a genome-scale metabolic model of Blautia sp. An249: 11 reactions and 3 genes.
The model file names no subsystems; reactions are grouped by the subsystem or pathway that their identifiers have in BiGG, VMH, KEGG or MetaCyc, so a group may be only a fragment of its pathway.

1. L-Tyrosine:2-oxoglutarate aminotransferase, EC 2.6.1.1, 2.6.1.5, 2.6.1.57
   2-Oxoglutarate + L-Tyrosine <-> L-Glutamate + p-hydroxyphenylpyruvate  (cytosol)
   Genes: WP_087225733.1 or WP_087225733.1 or WP_087226145.1 or WP_087222367.1 or WP_087225733.1

2. chorismate pyruvate-lyase (4-hydroxybenzoate-forming), EC 4.1.3.40
   Chorismate -> 4-Hydroxybenzoate + Pyruvate  (cytosol)

3. all-trans-octaprenyl-diphosphate:4-hydroxybenzoate 3-octaprenyltransferase, EC 2.5.1.-, 2.5.1.39
   4-Hydroxybenzoate + Farnesylfarnesylgeraniol -> 3-Octaprenyl-4-hydroxybenzoate + PPi + H+  (cytosol)

4. Chorismate hydroxymutase, EC 5.4.4.2, 5.4.99.6
   Chorismate -> Isochorismate  (cytosol)

5. 2-succinyl-5-enolpyruvyl-6-hydroxy-3-cyclohexene-1-carboxylate synthase, EC 2.2.1.9
   Isochorismate + 2-Oxoglutarate + H+ -> CO2 + 2-Succinyl-5-enolpyruvyl-6-hydroxy-3-cyclohexene-1-carboxylate  (cytosol)

6. 2-succinyl-6-hydroxy-2,4-cyclohexadiene-1-carboxylate synthase, EC 4.2.99.20
   2-Succinyl-5-enolpyruvyl-6-hydroxy-3-cyclohexene-1-carboxylate -> SHCHC + Pyruvate  (cytosol)

7. (1R,6R)-6-hydroxy-2-succinylcyclohexa-2,4-diene-1-carboxylate hydrolyase (2-succinylbenzoate-forming), EC 4.2.1.113
   SHCHC -> H2O + Succinylbenzoate  (cytosol)

8. O-Succinylbenzoate:CoA ligase (AMP-forming), EC 6.2.1.26
   Succinylbenzoate + ATP + CoA -> PPi + AMP + H+ + Succinylbenzoyl-CoA  (cytosol)

9. rxn03396, EC 1.14.13.-
   2-Octaprenyl-6-methoxyphenol + NADPH + O2 -> H2O + NADP + H+ + 2-Octaprenyl-6-methoxy-1,4-benzoquinone  (cytosol)

10. rxn03397_c0, EC 2.1.1.201
   2-Octaprenyl-6-methoxy-1,4-benzoquinone + S-Adenosyl-L-methionine -> 2-Octaprenyl-3-methyl-6-methoxy-1,4-benzoquinone + S-Adenosyl-homocysteine + H+  (cytosol)

11. 2-Octaprenyl-3-methyl-6-methoxy-1,4-benzoquinone ,NADPH2:oxygen oxidoreductase, EC 1.14.13.-
   NADPH + O2 + H+ + 2-Octaprenyl-3-methyl-6-methoxy-1,4-benzoquinone -> 2-Octaprenyl-3-methyl-5-hydroxy-6-methoxy-1,4-benzoquinone + H2O + NADP  (cytosol)

Genes: WP_087225733.1, WP_087226145.1, WP_087222367.1

Subsystem: Ubiquinone and other terpenoid-quinone biosynthesis